A KEGG organism pathway
Organism: Sinorhizobium chiapasense (Prokaryotes > Bacteria > Alphaproteobacteria > Sinorhizobium) (part 4 of 9)
Genes are placed on KEGG's reference pathway by orthology. The organism may not use every step.

## Reaction sequence 64 (genes listed for only part of it)
Step 5: Tetradecanoyl-CoA <=> trans-Tetradec-2-enoyl-CoA. Tetradecanoyl-CoA + FAD <=> trans-Tetradec-2-enoyl-CoA + FADH2 (R03990, EC 1.3.8.7). Catalysed by acyl-CoA dehydrogenase: RB548_12860.
Step 6: trans-Tetradec-2-enoyl-CoA <=> (S)-3-Hydroxytetradecanoyl-CoA. (S)-3-Hydroxytetradecanoyl-CoA <=> trans-Tetradec-2-enoyl-CoA + H2O (R04740, EC 4.2.1.17). Catalysed by enoyl-CoA hydratase: RB548_20605; 3-hydroxyacyl-CoA dehydrogenase / enoyl-CoA hydratase / 3-hydroxybutyryl-CoA epimerase: RB548_00835.
Step 7: (S)-3-Hydroxytetradecanoyl-CoA <=> 3-Oxotetradecanoyl-CoA. (S)-3-Hydroxytetradecanoyl-CoA + NAD+ <=> 3-Oxotetradecanoyl-CoA + NADH (R04739, EC 1.1.1.35). Catalysed by 3-hydroxyacyl-CoA dehydrogenase / enoyl-CoA hydratase / 3-hydroxybutyryl-CoA epimerase: RB548_00835.
Step 8: 3-Oxotetradecanoyl-CoA <=> Lauroyl-CoA + Acetyl-CoA. Reaction R03858. No gene is listed for this step.
Step 9: Lauroyl-CoA <=> 2-trans-Dodecenoyl-CoA. Lauroyl-CoA + FAD <=> 2-trans-Dodecenoyl-CoA + FADH2 (R03857, EC 1.3.8.7). Catalysed by acyl-CoA dehydrogenase: RB548_12860.
Step 10: 2-trans-Dodecenoyl-CoA <=> (S)-3-Hydroxydodecanoyl-CoA. (S)-3-Hydroxydodecanoyl-CoA <=> 2-trans-Dodecenoyl-CoA + H2O (R04170, EC 4.2.1.17). Catalysed by enoyl-CoA hydratase: RB548_20605; 3-hydroxyacyl-CoA dehydrogenase / enoyl-CoA hydratase / 3-hydroxybutyryl-CoA epimerase: RB548_00835.
Step 11: (S)-3-Hydroxydodecanoyl-CoA <=> 3-Oxododecanoyl-CoA. (S)-3-Hydroxydodecanoyl-CoA + NAD+ <=> 3-Oxododecanoyl-CoA + NADH + H+ (R04741, EC 1.1.1.35). Catalysed by 3-hydroxyacyl-CoA dehydrogenase / enoyl-CoA hydratase / 3-hydroxybutyryl-CoA epimerase: RB548_00835.
Step 12: 3-Oxododecanoyl-CoA <=> Decanoyl-CoA + Acetyl-CoA. Reaction R04742. No gene is listed for this step.
Step 13: Decanoyl-CoA <=> trans-Dec-2-enoyl-CoA. Decanoyl-CoA + FAD <=> trans-Dec-2-enoyl-CoA + FADH2 (R04754, EC 1.3.8.7). Catalysed by acyl-CoA dehydrogenase: RB548_12860.
Step 14: trans-Dec-2-enoyl-CoA <=> (S)-Hydroxydecanoyl-CoA. (S)-Hydroxydecanoyl-CoA <=> trans-Dec-2-enoyl-CoA + H2O (R04744, EC 4.2.1.17). Catalysed by enoyl-CoA hydratase: RB548_20605; 3-hydroxyacyl-CoA dehydrogenase / enoyl-CoA hydratase / 3-hydroxybutyryl-CoA epimerase: RB548_00835.
Step 15: (S)-Hydroxydecanoyl-CoA <=> 3-Oxodecanoyl-CoA. Reaction R04743. No gene is listed for this step.
Step 16: 3-Oxodecanoyl-CoA <=> Octanoyl-CoA + Acetyl-CoA. Reaction R03778. No gene is listed for this step.
Step 17: Octanoyl-CoA <=> trans-Oct-2-enoyl-CoA. Octanoyl-CoA + FAD <=> trans-Oct-2-enoyl-CoA + FADH2 (R03777, EC 1.3.8.7). Catalysed by acyl-CoA dehydrogenase: RB548_12860.
Step 18: trans-Oct-2-enoyl-CoA <=> (S)-3-Hydroxyoctanoyl-CoA. (S)-3-Hydroxyoctanoyl-CoA <=> trans-Oct-2-enoyl-CoA + H2O (R04746, EC 4.2.1.17). Catalysed by enoyl-CoA hydratase: RB548_20605; 3-hydroxyacyl-CoA dehydrogenase / enoyl-CoA hydratase / 3-hydroxybutyryl-CoA epimerase: RB548_00835.
Step 19: (S)-3-Hydroxyoctanoyl-CoA <=> 3-Oxooctanoyl-CoA. (S)-3-Hydroxyoctanoyl-CoA + NAD+ <=> 3-Oxooctanoyl-CoA + NADH + H+ (R04745, EC 1.1.1.35). Catalysed by 3-hydroxyacyl-CoA dehydrogenase / enoyl-CoA hydratase / 3-hydroxybutyryl-CoA epimerase: RB548_00835.
Step 20: 3-Oxooctanoyl-CoA <=> Hexanoyl-CoA + Acetyl-CoA. Reaction R04747. No gene is listed for this step.
Step 21: Hexanoyl-CoA <=> trans-Hex-2-enoyl-CoA. Hexanoyl-CoA + FAD <=> trans-Hex-2-enoyl-CoA + FADH2 (R04751, EC 1.3.8.1, 1.3.8.7). Catalysed by butyryl-CoA dehydrogenase: RB548_22785; acyl-CoA dehydrogenase: RB548_12860.
Step 22: trans-Hex-2-enoyl-CoA <=> (S)-Hydroxyhexanoyl-CoA. (S)-Hydroxyhexanoyl-CoA <=> trans-Hex-2-enoyl-CoA + H2O (R04749, EC 4.2.1.17). Catalysed by enoyl-CoA hydratase: RB548_20605; 3-hydroxyacyl-CoA dehydrogenase / enoyl-CoA hydratase / 3-hydroxybutyryl-CoA epimerase: RB548_00835.
Step 23: (S)-Hydroxyhexanoyl-CoA <=> 3-Oxohexanoyl-CoA. (S)-Hydroxyhexanoyl-CoA + NAD+ <=> 3-Oxohexanoyl-CoA + NADH + H+ (R04748, EC 1.1.1.35). Catalysed by 3-hydroxyacyl-CoA dehydrogenase / enoyl-CoA hydratase / 3-hydroxybutyryl-CoA epimerase: RB548_00835.
Step 24: 3-Oxohexanoyl-CoA <=> Butanoyl-CoA + Acetyl-CoA. Acetyl-CoA + Butanoyl-CoA <=> CoA + 3-Oxohexanoyl-CoA (R01177, EC 2.3.1.9). Catalysed by acetyl-CoA C-acetyltransferase: RB548_00840, RB548_03115, RB548_16440, RB548_18075, RB548_23775.
Step 25: Butanoyl-CoA <=> Crotonoyl-CoA. Butanoyl-CoA + FAD <=> FADH2 + Crotonoyl-CoA (R01175, EC 1.3.8.1, 1.3.8.7). Catalysed by butyryl-CoA dehydrogenase: RB548_22785; acyl-CoA dehydrogenase: RB548_12860.
Step 26: Crotonoyl-CoA <=> (S)-3-Hydroxybutanoyl-CoA. (S)-3-Hydroxybutanoyl-CoA <=> Crotonoyl-CoA + H2O (R03026, EC 4.2.1.150, 4.2.1.17). Catalysed by enoyl-CoA hydratase: RB548_20605; short-chain-enoyl-CoA hydratase: RB548_01845, RB548_13030, RB548_18270; 3-hydroxyacyl-CoA dehydrogenase / enoyl-CoA hydratase / 3-hydroxybutyryl-CoA epimerase: RB548_00835.
Step 27: (S)-3-Hydroxybutanoyl-CoA <=> Acetoacetyl-CoA. (S)-3-Hydroxybutanoyl-CoA + NAD+ <=> Acetoacetyl-CoA + NADH + H+ (R01975, EC 1.1.1.35). Catalysed by 3-hydroxyacyl-CoA dehydrogenase / enoyl-CoA hydratase / 3-hydroxybutyryl-CoA epimerase: RB548_00835.
Step 28: Acetoacetyl-CoA <=> Acetyl-CoA. 2 Acetyl-CoA <=> CoA + Acetoacetyl-CoA (R00238, EC 2.3.1.9). Catalysed by acetyl-CoA C-acetyltransferase: RB548_00840, RB548_03115, RB548_16440, RB548_18075, RB548_23775.

## Reaction sequence 65 (genes listed for only part of it)
Step 1: Uroporphyrinogen III <=> Precorrin 2. Reaction R03194 (cysG, RB548_31345, cobA), as in step 1 of reaction sequence 8.
Step 2: Precorrin 2 <=> Sirohydrochlorin. Precorrin 2 + NAD+ <=> Sirohydrochlorin + NADH + H+ (R03947, EC 1.3.1.76). Catalysed by uroporphyrin-III C-methyltransferase / precorrin-2 dehydrogenase / sirohydrochlorin ferrochelatase: cysG, RB548_31345.
Step 3: Sirohydrochlorin <=> Cobalt-sirohydrochlorin. Reaction R05807. No gene is listed for this step.
Step 4: Cobalt-sirohydrochlorin <=> Cobalt-factor III. Cobalt-sirohydrochlorin + S-Adenosyl-L-methionine <=> Cobalt-factor III + S-Adenosyl-L-homocysteine (R05808, EC 2.1.1.151). Catalysed by precorrin-2/cobalt-factor-2 C20-methyltransferase: RB548_16360.
Step 5: Cobalt-factor III <=> Cobalt-precorrin 4. S-Adenosyl-L-methionine + Cobalt-factor III + Reduced acceptor <=> S-Adenosyl-L-homocysteine + Cobalt-precorrin 4 + Acceptor (R11580, EC 2.1.1.272). Catalysed by precorrin-3B C17-methyltransferase / cobalt-factor III methyltransferase: RB548_16355.
Step 6: Cobalt-precorrin 4 <=> Cobalt-precorrin 5A. Cobalt-precorrin 4 + S-Adenosyl-L-methionine <=> Cobalt-precorrin 5A + S-Adenosyl-L-homocysteine (R05810, EC 2.1.1.271). Catalysed by precorrin-4/cobalt-precorrin-4 C11-methyltransferase: cobM.
Step 7: Cobalt-precorrin 5A <=> Cobalt-precorrin 5B. Cobalt-precorrin 5A + H2O <=> Cobalt-precorrin 5B + Acetaldehyde (R07772, EC 3.7.1.12). Catalysed by cobalt-precorrin 5A hydrolase: RB548_09030.
Step 8: Cobalt-precorrin 5B <=> Cobalt-precorrin 6. Reaction R07773. No gene is listed for this step.
Step 9: Cobalt-precorrin 6 <=> Cobalt-dihydro-precorrin 6. Cobalt-precorrin 6 + NADH + H+ <=> Cobalt-dihydro-precorrin 6 + NAD+ (R05812, EC 1.3.1.106). Catalysed by precorrin-6A/cobalt-precorrin-6A reductase: RB548_16350.
Step 10: Cobalt-dihydro-precorrin 6 <=> Cobalt-precorrin 7. Cobalt-dihydro-precorrin 6 + S-Adenosyl-L-methionine <=> Cobalt-precorrin 7 + S-Adenosyl-L-homocysteine + CO2 (R07774, EC 2.1.1.196). Catalysed by precorrin-6B C5,15-methyltransferase / cobalt-precorrin-6B C5,C15-methyltransferase: cbiE.
Step 11: Cobalt-precorrin 7 <=> Cobalt-precorrin 8. Cobalt-precorrin 7 + S-Adenosyl-L-methionine <=> Cobalt-precorrin 8 + S-Adenosyl-L-homocysteine (R07775, EC 2.1.1.289). Catalysed by precorrin-6B C5,15-methyltransferase / cobalt-precorrin-6B C5,C15-methyltransferase: cbiE.
Step 12: Cobalt-precorrin 8 <=> Cobyrinate (R05814, EC 5.4.99.60). Catalysed by precorrin-8X/cobalt-precorrin-8 methylmutase: RB548_16365.
Step 13: Cobyrinate <=> Cob(II)yrinate a,c diamide. Cobyrinate + 2 L-Glutamine + 2 ATP + 2 H2O <=> Cob(II)yrinate a,c diamide + 2 L-Glutamate + 2 ADP + 2 Orthophosphate (R05815, EC 6.3.5.11). Catalysed by cobyrinic acid a,c-diamide synthase: RB548_09020.

## Reaction sequence 66 (genes listed for only part of it)
Step 1: UDP-N-acetyl-alpha-D-glucosamine <=> UDP-3-O-(3-hydroxytetradecanoyl)-N-acetylglucosamine. (3R)-3-Hydroxytetradecanoyl-[acyl-carrier protein] + UDP-N-acetyl-alpha-D-glucosamine <=> Acyl-carrier protein + UDP-3-O-(3-hydroxytetradecanoyl)-N-acetylglucosamine (R04567, EC 2.3.1.129). Catalysed by UDP-N-acetylglucosamine acyltransferase: lpxA (RB548_06720).
Step 2: UDP-3-O-(3-hydroxytetradecanoyl)-N-acetylglucosamine <=> UDP-3-O-(3-hydroxytetradecanoyl)-D-glucosamine. UDP-3-O-(3-hydroxytetradecanoyl)-N-acetylglucosamine + H2O <=> UDP-3-O-(3-hydroxytetradecanoyl)-D-glucosamine + Acetate (R04587, EC 3.5.1.108). Catalysed by UDP-3-O-[3-hydroxymyristoyl] N-acetylglucosamine deacetylase: lpxC (RB548_12480).
Step 3: UDP-3-O-(3-hydroxytetradecanoyl)-D-glucosamine <=> UDP-2,3-bis(3-hydroxytetradecanoyl)glucosamine. UDP-3-O-(3-hydroxytetradecanoyl)-D-glucosamine + (3R)-3-Hydroxytetradecanoyl-[acyl-carrier protein] <=> UDP-2,3-bis(3-hydroxytetradecanoyl)glucosamine + Acyl-carrier protein (R04550, EC 2.3.1.191). Catalysed by UDP-3-O-[3-hydroxymyristoyl] glucosamine N-acyltransferase: lpxD (RB548_06710).
Step 4: UDP-2,3-bis(3-hydroxytetradecanoyl)glucosamine <=> Lipid X. UDP-2,3-bis(3-hydroxytetradecanoyl)glucosamine + H2O <=> UMP + Lipid X (R04549, EC 3.6.1.54). Catalysed by UDP-2,3-diacylglucosamine hydrolase: RB548_06725.
Step 5: UDP-2,3-bis(3-hydroxytetradecanoyl)glucosamine + Lipid X <=> Lipid A disaccharide. UDP-2,3-bis(3-hydroxytetradecanoyl)glucosamine + Lipid X <=> UDP + Lipid A disaccharide (R04606, EC 2.4.1.182). Catalysed by lipid-A-disaccharide synthase: lpxB (RB548_06730).
Step 6: Lipid A disaccharide <=> 2,3,2'3'-Tetrakis(3-hydroxytetradecanoyl)-D-glucosaminyl-1,6-beta-D-glucosamine 1,4'-bisphosphate. ATP + Lipid A disaccharide <=> ADP + 2,3,2'3'-Tetrakis(3-hydroxytetradecanoyl)-D-glucosaminyl-1,6-beta-D-glucosamine 1,4'-bisphosphate (R04657, EC 2.7.1.130). Catalysed by tetraacyldisaccharide 4'-kinase: lpxK (RB548_02740).
Step 7: 2,3,2'3'-Tetrakis(3-hydroxytetradecanoyl)-D-glucosaminyl-1,6-beta-D-glucosamine 1,4'-bisphosphate <=> 3-Deoxy-D-manno-octulosonyl-lipid IV(A). 2,3,2'3'-Tetrakis(3-hydroxytetradecanoyl)-D-glucosaminyl-1,6-beta-D-glucosamine 1,4'-bisphosphate + CMP-3-deoxy-D-manno-octulosonate <=> 3-Deoxy-D-manno-octulosonyl-lipid IV(A) + CMP (R04658, EC 2.4.99.12). Catalysed by 3-deoxy-D-manno-octulosonic-acid transferase: waaA (RB548_02730).
Step 8: 3-Deoxy-D-manno-octulosonyl-lipid IV(A) <=> KDO2-lipid IVA. 3-Deoxy-D-manno-octulosonyl-lipid IV(A) + CMP-3-deoxy-D-manno-octulosonate <=> KDO2-lipid IVA + CMP (R05074, EC 2.4.99.13). Catalysed by 3-deoxy-D-manno-octulosonic-acid transferase: waaA.
Step 9: KDO2-lipid IVA <=> Lauroyl-KDO2-lipid IV(A). Dodecanoyl-[acyl-carrier protein] + KDO2-lipid IVA <=> Lauroyl-KDO2-lipid IV(A) + Acyl-carrier protein (R05146, EC 2.3.1.241). Catalysed by Kdo2-lipid IVA lauroyltransferase/acyltransferase: RB548_08970.
Step 10: Lauroyl-KDO2-lipid IV(A) <=> KDO2-lipid A. Reaction R05075. No gene is listed for this step.

## Reaction sequence 67 (genes listed for only part of it)
Step 1: L-Glutamate <=> L-Glutamyl-tRNA(Glu). tRNA(Glu) + L-Glutamate + ATP <=> L-Glutamyl-tRNA(Glu) + Diphosphate + AMP (R05578, EC 6.1.1.17). Catalysed by glutamyl-tRNA synthetase: gltX (RB548_16275).
Step 2: L-Glutamyl-tRNA(Glu) <=> (S)-4-Amino-5-oxopentanoate. Reaction R04109. No gene is listed for this step.
Step 3: (S)-4-Amino-5-oxopentanoate <=> 5-Aminolevulinate. Reaction R02272. No gene is listed for this step.
Step 4: 5-Aminolevulinate <=> Porphobilinogen. 2 5-Aminolevulinate <=> Porphobilinogen + 2 H2O (R00036, EC 4.2.1.24). Catalysed by porphobilinogen synthase: hemB (RB548_05155).
Step 5: Porphobilinogen <=> Hydroxymethylbilane. 4 Porphobilinogen + H2O <=> Hydroxymethylbilane + 4 Ammonia (R00084, EC 2.5.1.61). Catalysed by hydroxymethylbilane synthase: hemC (RB548_17440).
Step 6: Hydroxymethylbilane <=> Uroporphyrinogen III. Hydroxymethylbilane <=> Uroporphyrinogen III + H2O (R03165, EC 4.2.1.75). Catalysed by uroporphyrinogen-III synthase: RB548_17445.
Step 7: Uroporphyrinogen III <=> Coproporphyrinogen III. Uroporphyrinogen III <=> Coproporphyrinogen III + 4 CO2 (R03197, EC 4.1.1.37). Catalysed by uroporphyrinogen decarboxylase: hemE (RB548_18455).
Step 8: Coproporphyrinogen III <=> Protoporphyrinogen IX. Coproporphyrinogen III + Oxygen <=> Protoporphyrinogen IX + 2 CO2 + 2 H2O (R03220, EC 1.3.3.3). Catalysed by coproporphyrinogen III oxidase: hemF (RB548_08355). Alternatively: Coproporphyrinogen III + 2 S-Adenosyl-L-methionine <=> Protoporphyrinogen IX + 2 CO2 + 2 L-Methionine + 2 5'-Deoxyadenosine (R06895, EC 1.3.98.3). Catalysed by oxygen-independent coproporphyrinogen III oxidase: hemN (RB548_09000), hemN (RB548_23465), hemN (RB548_31890).
Step 9: Protoporphyrinogen IX <=> Protoporphyrin. Protoporphyrinogen IX + 3 Acceptor <=> Protoporphyrin + 3 Reduced acceptor (R12605, EC 1.3.99.-). Catalysed by protoporphyrinogen IX oxidase: hemJ (RB548_18450).
Step 10: Protoporphyrin <=> Heme. Protoporphyrin + Fe2+ <=> Heme + 2 H+ (R00310, EC 4.98.1.1). Catalysed by protoporphyrin/coproporphyrin ferrochelatase: hemH (RB548_15740).

## Reaction sequence 68 (genes listed for only part of it)
Step 1: Cob(II)yrinate a,c diamide <=> Adenosyl cobyrinate a,c diamide. 2 ATP + 2 Cob(II)yrinate a,c diamide + [Reduced NADPH---hemoprotein reductase] <=> 2 Triphosphate + 2 Adenosyl cobyrinate a,c diamide + [Oxidized NADPH---hemoprotein reductase] (R12184, EC 2.5.1.17). Catalysed by cob(I)alamin adenosyltransferase: RB548_14955; cob(I)alamin adenosyltransferase: cobO (RB548_09060).
Step 2: Adenosyl cobyrinate a,c diamide <=> Adenosyl cobyrinate hexaamide. Adenosyl cobyrinate a,c diamide + 4 L-Glutamine + 4 ATP + 4 H2O <=> Adenosyl cobyrinate hexaamide + 4 L-Glutamate + 4 Orthophosphate + 4 ADP (R05225, EC 6.3.5.10). Catalysed by adenosylcobyric acid synthase: RB548_09085.
Step 3: Adenosyl cobyrinate hexaamide <=> Adenosyl cobinamide. ATP + Adenosyl cobyrinate hexaamide + (R)-1-Aminopropan-2-ol <=> ADP + Orthophosphate + Adenosyl cobinamide (R07302, EC 6.3.1.10). Catalysed by cobalamin biosynthesis protein CobC: cobD (RB548_09015); adenosylcobinamide-phosphate synthase: cbiB (RB548_09010).
Step 4: Adenosyl cobinamide <=> Adenosyl cobinamide phosphate. Adenosyl cobinamide + ATP <=> Adenosyl cobinamide phosphate + ADP (R05221, EC 2.7.1.156). Catalysed by adenosylcobinamide kinase / adenosylcobinamide-phosphate guanylyltransferase: cobU (RB548_09075). Alternatively: Adenosyl cobinamide + GTP <=> Adenosyl cobinamide phosphate + GDP (R06558, EC 2.7.1.156). Catalysed by adenosylcobinamide kinase / adenosylcobinamide-phosphate guanylyltransferase: cobU.
* Alternative to steps 3-4: Adenosyl cobyrinate hexaamide <=> Adenosyl cobinamide phosphate. Adenosyl cobyrinate hexaamide + D-1-Aminopropan-2-ol O-phosphate + ATP <=> Adenosyl cobinamide phosphate + ADP + Orthophosphate (R06529, EC 6.3.1.10). Catalysed by cobalamin biosynthesis protein CobC: cobD; adenosylcobinamide-phosphate synthase: cbiB.
Step 5: Adenosyl cobinamide phosphate <=> Adenosine-GDP-cobinamide. Adenosyl cobinamide phosphate + GTP <=> Adenosine-GDP-cobinamide + Diphosphate (R05222, EC 2.7.7.62). Catalysed by adenosylcobinamide kinase / adenosylcobinamide-phosphate guanylyltransferase: cobU.
Step 6: New starting compound: Dimethylbenzimidazole <=> N1-(5-Phospho-alpha-D-ribosyl)-5,6-dimethylbenzimidazole. Nicotinate D-ribonucleotide + Dimethylbenzimidazole <=> Nicotinate + N1-(5-Phospho-alpha-D-ribosyl)-5,6-dimethylbenzimidazole + H+ (R04148, EC 2.4.2.21). Catalysed by nicotinate-nucleotide--dimethylbenzimidazole phosphoribosyltransferase: cobT (RB548_08635).
Step 7: N1-(5-Phospho-alpha-D-ribosyl)-5,6-dimethylbenzimidazole <=> alpha-Ribazole. Reaction R04594. No gene is listed for this step.
Step 8: Adenosine-GDP-cobinamide + alpha-Ribazole <=> Cobamide coenzyme. Cobamide coenzyme + GMP <=> Adenosine-GDP-cobinamide + alpha-Ribazole (R05223, EC 2.7.8.26). Catalysed by adenosylcobinamide-GDP ribazoletransferase: RB548_08640.

## Reaction sequence 69 (genes listed for only part of it)
Step 1: GTP <=> 2,5-Diamino-6-(5-phospho-D-ribosylamino)pyrimidin-4(3H)-one. GTP + 4 H2O <=> Formate + 2,5-Diamino-6-(5-phospho-D-ribosylamino)pyrimidin-4(3H)-one + 2 Orthophosphate (R00425, EC 3.5.4.25). Catalysed by 3,4-dihydroxy 2-butanone 4-phosphate synthase / GTP cyclohydrolase II: ribB (RB548_03205).
Step 2: 2,5-Diamino-6-(5-phospho-D-ribosylamino)pyrimidin-4(3H)-one <=> 5-Amino-6-(5'-phosphoribosylamino)uracil. 2,5-Diamino-6-(5-phospho-D-ribosylamino)pyrimidin-4(3H)-one + H2O <=> 5-Amino-6-(5'-phosphoribosylamino)uracil + Ammonia (R03459, EC 3.5.4.26). Catalysed by diaminohydroxyphosphoribosylaminopyrimidine deaminase / 5-amino-6-(5-phosphoribosylamino)uracil reductase: ribD (RB548_05185).
Step 3: 5-Amino-6-(5'-phosphoribosylamino)uracil <=> 5-Amino-6-(5'-phospho-D-ribitylamino)uracil. 5-Amino-6-(5'-phospho-D-ribitylamino)uracil + NADP+ <=> 5-Amino-6-(5'-phosphoribosylamino)uracil + NADPH + H+ (R03458, EC 1.1.1.193). Catalysed by diaminohydroxyphosphoribosylaminopyrimidine deaminase / 5-amino-6-(5-phosphoribosylamino)uracil reductase: ribD.
Step 4: 5-Amino-6-(5'-phospho-D-ribitylamino)uracil <=> 5-Amino-6-(1-D-ribitylamino)uracil. Reaction R07280. No gene is listed for this step.
Step 5: New starting compound: D-Ribulose 5-phosphate <=> L-3,4-Dihydroxybutan-2-one 4-phosphate. D-Ribulose 5-phosphate <=> L-3,4-Dihydroxybutan-2-one 4-phosphate + Formate (R07281, EC 4.1.99.12). Catalysed by 3,4-dihydroxy 2-butanone 4-phosphate synthase / GTP cyclohydrolase II: ribB.
Step 6: 5-Amino-6-(1-D-ribitylamino)uracil + L-3,4-Dihydroxybutan-2-one 4-phosphate <=> 6,7-Dimethyl-8-(D-ribityl)lumazine. 5-Amino-6-(1-D-ribitylamino)uracil + L-3,4-Dihydroxybutan-2-one 4-phosphate <=> 6,7-Dimethyl-8-(D-ribityl)lumazine + 2 H2O + Orthophosphate (R04457, EC 2.5.1.78). Catalysed by 6,7-dimethyl-8-ribityllumazine synthase: ribH (RB548_05210), RB548_12760.
Step 7: 6,7-Dimethyl-8-(D-ribityl)lumazine <=> Riboflavin. 2 6,7-Dimethyl-8-(D-ribityl)lumazine <=> Riboflavin + 5-Amino-6-(1-D-ribitylamino)uracil (R00066, EC 2.5.1.9). Catalysed by riboflavin synthase: RB548_05190.
Step 8: Riboflavin <=> FMN. ATP + Riboflavin <=> ADP + FMN (R00549, EC 2.7.1.26). Catalysed by riboflavin kinase / FMN adenylyltransferase: RB548_02670.
Step 9: FMN <=> FAD. ATP + FMN <=> Diphosphate + FAD (R00161, EC 2.7.7.2). Catalysed by riboflavin kinase / FMN adenylyltransferase: RB548_02670.

## Reaction sequence 70
Step 1: ADP <=> dADP. dADP + Thioredoxin disulfide + H2O <=> Thioredoxin + ADP (R02017, EC 1.17.4.1). Catalysed by ribonucleoside-diphosphate reductase alpha chain: RB548_07830.
Step 2: dADP <=> dATP. ATP + dADP <=> ADP + dATP (R01137, EC 2.7.4.6). Catalysed by nucleoside-diphosphate kinase: ndk.
Step 3: New starting compound: GDP <=> dGDP. dGDP + Thioredoxin disulfide + H2O <=> GDP + Thioredoxin (R02019, EC 1.17.4.1). Catalysed by ribonucleoside-diphosphate reductase alpha chain: RB548_07830.
Step 4: dGDP <=> dGTP. ATP + dGDP <=> ADP + dGTP (R01857, EC 2.7.4.6). Catalysed by nucleoside-diphosphate kinase: ndk.
Step 5: New starting compound: CDP <=> dCDP. dCDP + Thioredoxin disulfide + H2O <=> Thioredoxin + CDP (R02024, EC 1.17.4.1). Catalysed by ribonucleoside-diphosphate reductase alpha chain: RB548_07830.
Step 6: dCDP <=> dCTP. ATP + dCDP <=> ADP + dCTP (R02326, EC 2.7.4.6). Catalysed by nucleoside-diphosphate kinase: ndk.
Step 7: New starting compound: UDP <=> dUDP. dUDP + Thioredoxin disulfide + H2O <=> Thioredoxin + UDP (R02018, EC 1.17.4.1). Catalysed by ribonucleoside-diphosphate reductase alpha chain: RB548_07830.
Step 8: dUDP <=> dUTP. ATP + dUDP <=> ADP + dUTP (R02331, EC 2.7.4.6). Catalysed by nucleoside-diphosphate kinase: ndk.

## Reaction sequence 71 (genes listed for only part of it)
Step 1: L-Aspartate <=> 4-Phospho-L-aspartate. Reaction R00480 (RB548_14820), as in step 1 of reaction sequence 10.
Step 2: 4-Phospho-L-aspartate <=> L-Aspartate 4-semialdehyde. Reaction R02291 (RB548_18320), as in step 2 of reaction sequence 10.
Step 3: L-Aspartate 4-semialdehyde <=> L-Homoserine. Reaction R01773 (RB548_06975), as in step 3 of reaction sequence 20. Alternatively: Reaction R01775 (RB548_06975), as in step 3 of reaction sequence 20.
Step 4: L-Homoserine <=> O-Succinyl-L-homoserine. Succinyl-CoA + L-Homoserine <=> CoA + O-Succinyl-L-homoserine (R01777, EC 2.3.1.46). Catalysed by homoserine O-succinyltransferase/O-acetyltransferase: metA (RB548_17695).
Step 5: O-Succinyl-L-homoserine <=> L-Cystathionine. Reaction R03260. No gene is listed for this step.
Step 6: From the product of step 3: L-Homoserine <=> O-Phospho-L-homoserine. Reaction R01771 (RB548_03260), as in step 4 of reaction sequence 20.
Step 7: O-Phospho-L-homoserine <=> L-Cystathionine. Reaction R13363. No gene is listed for this step.
Step 8: L-Cystathionine <=> L-Homocysteine. L-Cystathionine + H2O <=> L-Homocysteine + Ammonia + Pyruvate (R01286, EC 4.4.1.13). Catalysed by cysteine-S-conjugate beta-lyase: RB548_06590; cysteine-S-conjugate beta-lyase: RB548_23215, RB548_23340.
Step 9: L-Homocysteine <=> L-Methionine. 5-Methyltetrahydrofolate + L-Homocysteine <=> Tetrahydrofolate + L-Methionine (R00946, EC 2.1.1.13). Catalysed by 5-methyltetrahydrofolate--homocysteine methyltransferase: bmt (RB548_09120), RB548_09195, metH (RB548_16810).

## Reaction sequence 72 (genes listed for only part of it)
Step 1: D-Glyceraldehyde 3-phosphate + Pyruvate <=> 1-Deoxy-D-xylulose 5-phosphate. Pyruvate + D-Glyceraldehyde 3-phosphate <=> 1-Deoxy-D-xylulose 5-phosphate + CO2 (R05636, EC 2.2.1.7). Catalysed by 1-deoxy-D-xylulose-5-phosphate synthase: dxs (RB548_03085).
Step 2: 1-Deoxy-D-xylulose 5-phosphate <=> 2-C-Methyl-D-erythritol 4-phosphate. 2-C-Methyl-D-erythritol 4-phosphate + NADP+ <=> 1-Deoxy-D-xylulose 5-phosphate + NADPH + H+ (R05688, EC 1.1.1.267). Catalysed by 1-deoxy-D-xylulose-5-phosphate reductoisomerase: dxr (RB548_17010).
Step 3: 2-C-Methyl-D-erythritol 4-phosphate <=> 4-(Cytidine 5'-diphospho)-2-C-methyl-D-erythritol. 2-C-Methyl-D-erythritol 4-phosphate + CTP <=> 4-(Cytidine 5'-diphospho)-2-C-methyl-D-erythritol + Diphosphate (R05633, EC 2.7.7.60). Catalysed by 2-C-methyl-D-erythritol 4-phosphate cytidylyltransferase / 2-C-methyl-D-erythritol 2,4-cyclodiphosphate synthase: RB548_06480.
Step 4: 4-(Cytidine 5'-diphospho)-2-C-methyl-D-erythritol <=> 2-Phospho-4-(cytidine 5'-diphospho)-2-C-methyl-D-erythritol. 4-(Cytidine 5'-diphospho)-2-C-methyl-D-erythritol + ATP <=> 2-Phospho-4-(cytidine 5'-diphospho)-2-C-methyl-D-erythritol + ADP (R05634, EC 2.7.1.148). Catalysed by 4-diphosphocytidyl-2-C-methyl-D-erythritol kinase: RB548_02895.
Step 5: 2-Phospho-4-(cytidine 5'-diphospho)-2-C-methyl-D-erythritol <=> 2-C-Methyl-D-erythritol 2,4-cyclodiphosphate. 2-Phospho-4-(cytidine 5'-diphospho)-2-C-methyl-D-erythritol <=> 2-C-Methyl-D-erythritol 2,4-cyclodiphosphate + CMP (R05637, EC 4.6.1.12). Catalysed by 2-C-methyl-D-erythritol 4-phosphate cytidylyltransferase / 2-C-methyl-D-erythritol 2,4-cyclodiphosphate synthase: RB548_06480.
Step 6: 2-C-Methyl-D-erythritol 2,4-cyclodiphosphate <=> 1-Hydroxy-2-methyl-2-butenyl 4-diphosphate. 2-C-Methyl-D-erythritol 2,4-cyclodiphosphate + 2 Reduced ferredoxin <=> 1-Hydroxy-2-methyl-2-butenyl 4-diphosphate + H2O + 2 Oxidized ferredoxin (R08689, EC 1.17.7.1). Catalysed by (E)-4-hydroxy-3-methylbut-2-enyl-diphosphate synthase: ispG (RB548_18115). Alternatively: 1-Hydroxy-2-methyl-2-butenyl 4-diphosphate + H2O + Oxidized flavodoxin <=> 2-C-Methyl-D-erythritol 2,4-cyclodiphosphate + Reduced flavodoxin (R10859, EC 1.17.7.3). Catalysed by (E)-4-hydroxy-3-methylbut-2-enyl-diphosphate synthase: ispG.
Step 7: 1-Hydroxy-2-methyl-2-butenyl 4-diphosphate <=> Isopentenyl diphosphate. 1-Hydroxy-2-methyl-2-butenyl 4-diphosphate + 2 Reduced ferredoxin + 2 H+ <=> Isopentenyl diphosphate + 2 Oxidized ferredoxin + H2O (R05884, EC 1.17.7.4). Catalysed by 4-hydroxy-3-methylbut-2-en-1-yl diphosphate reductase: ispH (RB548_03255).
Step 8: Isopentenyl diphosphate <=> Dimethylallyl diphosphate. Reaction R01123. No gene is listed for this step.

## Reaction sequence 73 (genes listed for only part of it)
Step 1: Malonyl-[acyl-carrier protein] <=> Malonyl-[acp] methyl ester. Reaction R09543. No gene is listed for this step.
Step 2: Malonyl-[acp] methyl ester <=> 3-Ketoglutaryl-[acp] methyl ester. Malonyl-[acp] methyl ester + Malonyl-[acyl-carrier protein] <=> 3-Ketoglutaryl-[acp] methyl ester + CO2 + Acyl-carrier protein (R10115, EC 2.3.1.179, 2.3.1.41). Catalysed by 3-oxoacyl-[acyl-carrier-protein] synthase I: fabB; 3-oxoacyl-[acyl-carrier-protein] synthase II: fabF, RB548_07535, RB548_08980, RB548_08985.
Step 3: 3-Ketoglutaryl-[acp] methyl ester <=> 3-Hydroxyglutaryl-[acp] methyl ester. 3-Ketoglutaryl-[acp] methyl ester + NADPH + H+ <=> 3-Hydroxyglutaryl-[acp] methyl ester + NADP+ (R10116, EC 1.1.1.100). Catalysed by 3-oxoacyl-[acyl-carrier protein] reductase: fabG, RB548_12450, RB548_16040, RB548_17135, RB548_20575, RB548_31515.
Step 4: 3-Hydroxyglutaryl-[acp] methyl ester <=> Enoylglutaryl-[acp] methyl ester. 3-Hydroxyglutaryl-[acp] methyl ester <=> Enoylglutaryl-[acp] methyl ester + H2O (R10117, EC 4.2.1.59). Catalysed by 3-hydroxyacyl-[acyl-carrier-protein] dehydratase: fabZ, RB548_08990.
Step 5: Enoylglutaryl-[acp] methyl ester <=> Glutaryl-[acp] methyl ester. Enoylglutaryl-[acp] methyl ester + NADPH + H+ <=> Glutaryl-[acp] methyl ester + NADP+ (R10118, EC 1.3.1.10). Catalysed by enoyl-[acyl-carrier protein] reductase I: fabI.
Step 6: Glutaryl-[acp] methyl ester <=> 3-Ketopimeloyl-[acp] methyl ester. Glutaryl-[acp] methyl ester + Malonyl-[acyl-carrier protein] <=> 3-Ketopimeloyl-[acp] methyl ester + CO2 + Acyl-carrier protein (R10119, EC 2.3.1.179, 2.3.1.41). Catalysed by 3-oxoacyl-[acyl-carrier-protein] synthase I: fabB; 3-oxoacyl-[acyl-carrier-protein] synthase II: fabF, RB548_07535, RB548_08980, RB548_08985.
Step 7: 3-Ketopimeloyl-[acp] methyl ester <=> 3-Hydroxypimeloyl-[acp] methyl ester. 3-Ketopimeloyl-[acp] methyl ester + NADPH + H+ <=> 3-Hydroxypimeloyl-[acp] methyl ester + NADP+ (R10120, EC 1.1.1.100). Catalysed by 3-oxoacyl-[acyl-carrier protein] reductase: fabG, RB548_12450, RB548_16040, RB548_17135, RB548_20575, RB548_31515.
Step 8: 3-Hydroxypimeloyl-[acp] methyl ester <=> Enoylpimeloyl-[acp] methyl ester. 3-Hydroxypimeloyl-[acp] methyl ester <=> Enoylpimeloyl-[acp] methyl ester + H2O (R10121, EC 4.2.1.59). Catalysed by 3-hydroxyacyl-[acyl-carrier-protein] dehydratase: fabZ, RB548_08990.
Step 9: Enoylpimeloyl-[acp] methyl ester <=> Pimeloyl-[acyl-carrier protein] methyl ester. Enoylpimeloyl-[acp] methyl ester + NADPH + H+ <=> Pimeloyl-[acyl-carrier protein] methyl ester + NADP+ (R10122, EC 1.3.1.10). Catalysed by enoyl-[acyl-carrier protein] reductase I: fabI.
Step 10: Pimeloyl-[acyl-carrier protein] methyl ester <=> Pimeloyl-[acyl-carrier protein]. Reaction R09725. No gene is listed for this step.

## Reaction sequence 74 (genes listed for only part of it)
Step 1: Chorismate <=> 4-Hydroxybenzoate. Reaction R01302. No gene is listed for this step.
Step 2: 4-Hydroxybenzoate + all-trans-Polyprenyl diphosphate <=> 4-Hydroxy-3-polyprenylbenzoate. all-trans-Polyprenyl diphosphate + 4-Hydroxybenzoate <=> 4-Hydroxy-3-polyprenylbenzoate + Diphosphate (R05000, EC 2.5.1.39). Catalysed by 4-hydroxybenzoate polyprenyltransferase: ubiA (RB548_03010).
Step 3: 4-Hydroxy-3-polyprenylbenzoate <=> 2-Polyprenylphenol. 2-Polyprenylphenol + CO2 <=> 4-Hydroxy-3-polyprenylbenzoate (R04985, EC 4.1.1.98). Catalysed by 4-hydroxy-3-polyprenylbenzoate decarboxylase: RB548_31945; flavin prenyltransferase: RB548_31940.
Step 4: 2-Polyprenylphenol <=> 2-Polyprenyl-6-hydroxyphenol. 2-Polyprenylphenol + Prephenate + Acceptor <=> 2-Polyprenyl-6-hydroxyphenol + Phenylpyruvate + CO2 + Reduced acceptor (R13439, EC 1.97.1.15). Catalysed by 2-(all-trans-polyprenyl)phenol 6-hydroxylase (prephenate) UbiU: RB548_31955; 2-(all-trans-polyprenyl)phenol 6-hydroxylase (prephenate) UbiV: RB548_31960.
Step 5: 2-Polyprenyl-6-hydroxyphenol <=> 2-Polyprenyl-6-methoxyphenol. 2-Polyprenyl-6-hydroxyphenol + S-Adenosyl-L-methionine <=> 2-Polyprenyl-6-methoxyphenol + S-Adenosyl-L-homocysteine (R08769, EC 2.1.1.222). Catalysed by 2-polyprenyl-6-hydroxyphenyl methylase / 3-demethylubiquinone-9 3-methyltransferase: ubiG (RB548_14830).
Step 6: 2-Polyprenyl-6-methoxyphenol <=> 2-Methoxy-6-all-trans-polyprenyl-1,4-benzoquinol. 2-Polyprenyl-6-methoxyphenol + Prephenate + Acceptor <=> 2-Methoxy-6-all-trans-polyprenyl-1,4-benzoquinol + Phenylpyruvate + CO2 + Reduced acceptor (R13440, EC 1.97.1.15). Catalysed by 2-(all-trans-polyprenyl)phenol 6-hydroxylase (prephenate) UbiU: RB548_31955; 2-(all-trans-polyprenyl)phenol 6-hydroxylase (prephenate) UbiV: RB548_31960.
Step 7: 2-Methoxy-6-all-trans-polyprenyl-1,4-benzoquinol <=> 5-Methoxy-2-methyl-3-(all-trans-polyprenyl)benzene-1,4-diol. S-Adenosyl-L-methionine + 2-Methoxy-6-all-trans-polyprenyl-1,4-benzoquinol <=> S-Adenosyl-L-homocysteine + 5-Methoxy-2-methyl-3-(all-trans-polyprenyl)benzene-1,4-diol (R09737, EC 2.1.1.201). Catalysed by demethylmenaquinone methyltransferase / 2-methoxy-6-polyprenyl-1,4-benzoquinol methylase: ubiE (RB548_20595).
Step 8: 5-Methoxy-2-methyl-3-(all-trans-polyprenyl)benzene-1,4-diol <=> 3-Demethylubiquinol. 5-Methoxy-2-methyl-3-(all-trans-polyprenyl)benzene-1,4-diol + Prephenate + Acceptor <=> 3-Demethylubiquinol + Phenylpyruvate + CO2 + Reduced acceptor (R13441, EC 1.97.1.15). Catalysed by 2-(all-trans-polyprenyl)phenol 6-hydroxylase (prephenate) UbiU: RB548_31955; 2-(all-trans-polyprenyl)phenol 6-hydroxylase (prephenate) UbiV: RB548_31960.
Step 9: 3-Demethylubiquinol <=> Ubiquinol. S-Adenosyl-L-methionine + 3-Demethylubiquinol <=> S-Adenosyl-L-homocysteine + Ubiquinol (R12657, EC 2.1.1.64). Catalysed by 2-polyprenyl-6-hydroxyphenyl methylase / 3-demethylubiquinone-9 3-methyltransferase: ubiG.

## Reaction sequence 75
Step 1: L-Glutamine <=> Carbamoyl phosphate. 2 ATP + L-Glutamine + HCO3- + H2O <=> 2 ADP + Orthophosphate + L-Glutamate + Carbamoyl phosphate (R00575, EC 6.3.5.5). Catalysed by carbamoyl-phosphate synthase large subunit: carB (RB548_07725), RB548_31060; carbamoyl-phosphate synthase small subunit: carA (RB548_13215).

This pathway is Metabolic pathways - Sinorhizobium chiapasense.
KEGG pathway schp01100
